One subsystem of AGORA2 Escherichia coli 99 0713, a genome-scale metabolic model of Escherichia coli 99 0713, version 2.01: 184 reactions and 5 genes.

1. 1-hydroxy S-ibuprofen beta-glucuronidase
   1-hydroxy S-ibuprofen-glucuronide + H2O → 1-hydroxy S-ibuprofen + D-glucuronate + H+  (cytosol)
   Genes: 1005424.3.2240_56.peg or 1005424.3.2241_56.peg

2. 1-OH-midazolam-glucuronide beta-glucuronidase
   1-OH-midazolam-glucuronide + H2O → 1-OH-midazolam + D-glucuronate  (cytosol)
   Genes: 1005424.3.2240_56.peg or 1005424.3.2241_56.peg

3. 2-hydroxy-atorvastatin-acyl-glucuronide beta-glucuronidase
   2-hydroxy-atorvastatin-acyl-glucuronide + H2O → 2-hydroxy-atorvastatin-acid / ortho-hydroxy-atorvastatin acid + D-glucuronate + H+  (cytosol)
   Genes: 1005424.3.2240_56.peg or 1005424.3.2241_56.peg

4. 2-hydroxy-atorvastatin-lactone-glucuronide beta-glucuronidase
   2-hydroxy-atorvastatin-lactone-glucuronide + H2O → 2-hydroxy-atorvastatin-lactone / ortho-hydroxy-atorvastatin lactone + D-glucuronate  (cytosol)
   Genes: 1005424.3.2240_56.peg or 1005424.3.2241_56.peg

5. 2-hydroxy-S-ibuprofen beta-glucuronidase
   2-hydroxy S-ibuprofen-glucuronide + H2O → 2-hydroxy-S-ibuprofen + D-glucuronate + H+  (cytosol)
   Genes: 1005424.3.2240_56.peg or 1005424.3.2241_56.peg

6. 2-Hydroxy Carbamazepine Glucuronide beta-glucuronidase
   2-Hydroxy Carbamazepine Glucuronide + H2O → 2-Hydroxycarbamazepine + D-glucuronate  (cytosol)
   Genes: 1005424.3.2240_56.peg or 1005424.3.2241_56.peg

7. 2-Hydroxymetronidazole Glucuronide beta-glucuronidase
   2-Hydroxymetronidazole Glucuronide + H2O → 2-Hydroxymetronidazole + D-glucuronate  (cytosol)
   Genes: 1005424.3.2240_56.peg or 1005424.3.2241_56.peg

8. 3-hydroxy S-ibuprofen beta-glucuronidase
   3-hydroxy S-ibuprofen-glucuronide + H2O → 3-hydroxy S-ibuprofen + D-glucuronate + H+  (cytosol)
   Genes: 1005424.3.2240_56.peg or 1005424.3.2241_56.peg

9. 3-Hydroxy Carbamazepine Glucuronide beta-glucuronidase
   3-Hydroxy Carbamazepine Glucuronide + H2O → 3-Hydroxycarbamazepine + D-glucuronate  (cytosol)
   Genes: 1005424.3.2240_56.peg or 1005424.3.2241_56.peg

10. 3-Hydroxydesloratadine Glucuronide beta-glucuronidase
   3-Hydroxydesloratadine Glucuronide + H2O → 3-Hydroxydesloratadine + D-glucuronate  (cytosol)
   Genes: 1005424.3.2240_56.peg or 1005424.3.2241_56.peg

11. 3-Hydroxy N-Desethylamiodarone Glucuronide (3-Hydroxy_MDEA_Glc) (M15) beta-glucuronidase
   3-Hydroxy N-Desethylamiodarone Glucuronide (3-Hydroxy_MDEA_Glc) (M15) + H2O → 3-Hydroxy N-Desethylamiodarone (3-Hydroxy_MDEA) (M8) + D-glucuronate  (cytosol)
   Genes: 1005424.3.2240_56.peg or 1005424.3.2241_56.peg

12. 3-Hydroxymorphinan O-Glucuronide beta-glucuronidase
   3-Hydroxymorphinan O-Glucuronide + H2O → 3-Hydroxymorphinan + D-glucuronate  (cytosol)
   Genes: 1005424.3.2240_56.peg or 1005424.3.2241_56.peg

13. 4-Dehydroxytempol 1-O-Glucuronide beta-glucuronidase
   4-Dehydroxytempol 1-O-Glucuronide + H2O → 4-Dehydroxytempol + D-glucuronate + H+  (cytosol)
   Genes: 1005424.3.2240_56.peg or 1005424.3.2241_56.peg

14. 4-OH-midazolam-glucuronide beta-glucuronidase
   4-OH-midazolam-glucuronide + H2O → 4-OH-midazolam + D-glucuronate  (cytosol)
   Genes: 1005424.3.2240_56.peg or 1005424.3.2241_56.peg

15. 4-Hydroxydiclofenac Glucuronide beta-glucuronidase
   4-Hydroxydiclofenac Glucuronide + H2O → 4-Hydroxydiclofenac + D-glucuronate + H+  (cytosol)
   Genes: 1005424.3.2240_56.peg or 1005424.3.2241_56.peg

16. 4-Hydroxybenzyl Ketoprofen Glucuronide beta-glucuronidase
   4-Hydroxybenzyl Ketoprofen Glucuronide + H2O → 4-Hydroxybenzyl Ketoprofen + D-glucuronate + H+  (cytosol)
   Genes: 1005424.3.2240_56.peg or 1005424.3.2241_56.peg

17. 4-Hydroxy Levamisole Glucuronide beta-glucuronidase
   4-Hydroxy Levamisole Glucuronide + H2O → 4-Hydroxy Levamisole (M1) + D-glucuronate  (cytosol)
   Genes: 1005424.3.2240_56.peg or 1005424.3.2241_56.peg

18. 4-Hydroxymethamphetamine Glucuronide beta-glucuronidase
   4-Hydroxymethamphetamine Glucuronide + H2O → 4-Hydroxymethamphetamine + D-glucuronate + H+  (cytosol)
   Genes: 1005424.3.2240_56.peg or 1005424.3.2241_56.peg

19. 4-Hydroxypropranolol Glucuronide beta-glucuronidase
   4-Hydroxypropranolol Glucuronide + H2O → 4-Hydroxypropanolol + D-glucuronate  (cytosol)
   Genes: 1005424.3.2240_56.peg or 1005424.3.2241_56.peg

20. 4-Hydroxy Triazolam Glucuronide beta-glucuronidase
   4-Hydroxy Triazolam Glucuronide + H2O → 4-Hydroxytriazolam + D-glucuronate  (cytosol)
   Genes: 1005424.3.2240_56.peg or 1005424.3.2241_56.peg

21. 4-Hydroxyvoriconazole Glucuronide beta-glucuronidase
   4-Hydroxyvoriconazole Glucuronide + H2O → 4-Hydroxyvoriconazole + D-glucuronate + H+  (cytosol)
   Genes: 1005424.3.2240_56.peg or 1005424.3.2241_56.peg

22. 5-hydroxy-fluvastatin-glucuronide beta-glucuronidase
   5-hydroxy-fluvastatin-glucuronide + H2O → 5-hydroxy-fluvastatin + D-glucuronate  (cytosol)
   Genes: 1005424.3.2240_56.peg or 1005424.3.2241_56.peg

23. 5-Hydroxy-Sulfapyridine-O-Glucuronide beta-glucuronidase
   5-Hydroxy-Sulfapyridine-O-Glucuronide + H2O → 5-Hydroxy-Sulfapyridine + D-glucuronate + H+  (cytosol)
   Genes: 1005424.3.2240_56.peg or 1005424.3.2241_56.peg

24. 6-beta-OH-gliclazide-glucuronide beta-glucuronidase
   6-beta-OH-gliclazide-glucuronide + H2O → 6-beta-OH-gliclazide + D-glucuronate  (cytosol)
   Genes: 1005424.3.2240_56.peg or 1005424.3.2241_56.peg

25. 6-hydroxy-fluvastatin-glucuronide beta-glucuronidase
   6-hydroxy-fluvastatin-glucuronide + H2O → 6-hydroxy-fluvastatin + D-glucuronate  (cytosol)
   Genes: 1005424.3.2240_56.peg or 1005424.3.2241_56.peg

26. 7-beta-OH-gliclazide beta-glucuronidase
   7-beta-OH-gliclazide-glucuronide + H2O → 7-beta-OH-gliclazide + D-glucuronate  (cytosol)
   Genes: 1005424.3.2240_56.peg or 1005424.3.2241_56.peg

27. 7-hydroxy-Efavirenz Glucuronide beta-glucuronidase
   7-hydroxy-Efavirenz Glucuronide + H2O → 7-hydroxy-Efavirenz + D-glucuronate + H+  (cytosol)
   Genes: 1005424.3.2240_56.peg or 1005424.3.2241_56.peg

28. 8 14-Dihydroxyefavirenz Glucuronide beta-glucuronidase
   8,14-Dihydroxyefavirenz Glucuronide + H2O → 8,14-Dihydroxyefavirenz + D-glucuronate + H+  (cytosol)
   Genes: 1005424.3.2240_56.peg or 1005424.3.2241_56.peg

29. 8-hydroxy-Efavirenz Glucuronide beta-glucuronidase
   8-hydroxy-Efavirenz Glucuronide + H2O → 8-hydroxy-Efavirenz + D-glucuronate + H+  (cytosol)
   Genes: 1005424.3.2240_56.peg or 1005424.3.2241_56.peg

30. 5-aminosalicylic acid acetylation
   5-Aminosalicylic Acid (Mesalamine) + Acetyl-CoA → N-Acetyl-5-Aminosalicylic Acid + CoA  (cytosol)
   Genes: 1005424.3.2112_48.peg or 1005424.3.2113_48.peg

31. Acetaminophen glucuronide beta-glucuronidase
   Acetaminophen glucuronide + H2O → acetaminophen/ paracetamol + D-glucuronate  (cytosol)
   Genes: 1005424.3.2240_56.peg or 1005424.3.2241_56.peg

32. Acetaminophen Glucuronide beta-glucuronidase
   Acetaminophen Glucuronide + H2O → acetaminophen/ paracetamol + D-glucuronate  (cytosol)
   Genes: 1005424.3.2240_56.peg or 1005424.3.2241_56.peg

33. Acetyl 4-Aminobenzoylglycine Glucuronide beta-glucuronidase
   Acetyl 4-Aminobenzoylglycine Glucuronide + H2O → Acetyl 4-Aminobenzoylglycine + D-glucuronate  (cytosol)
   Genes: 1005424.3.2240_56.peg or 1005424.3.2241_56.peg

34. Glycerone Phosphate Phosphohydrolase (Fostamatinib), periplasmatic
   O2 [periplasm] + R788 (Fostamatinib) [periplasm] → CO2 [periplasm] + H+ [cytosol] + phosphate [cytosol] + R406 [periplasm]

35. 4-Hydroxyalprazolam Glucuronide beta-glucuronidase
   4-Hydroxyalprazolam Glucuronide + H2O → 4-Hydroxyalprazolam + D-glucuronate  (cytosol)
   Genes: 1005424.3.2240_56.peg or 1005424.3.2241_56.peg

36. Alpha-Hydroxyalprazolam Glucuronide beta-glucuronidase
   Alpha-Hydroxyalprazolam Glucuronide + H2O → Alpha-Hydroxyalprazolam + D-glucuronate  (cytosol)
   Genes: 1005424.3.2240_56.peg or 1005424.3.2241_56.peg

37. Desmethylalfentanil Glucuronide (AM14 Glucuronide) beta-glucuronidase
   Desmethylalfentanil Glucuronide (AM14 Glucuronide) + H2O → Desmethylalfentanil (AM14) + D-glucuronate + H+  (cytosol)
   Genes: 1005424.3.2240_56.peg or 1005424.3.2241_56.peg

38. AM1c-glucuronide (cyclosporine) beta-glucuronidase
   AM1c-glucuronide (cyclosporine) + H2O → AM1c (cyclosporine) + D-glucuronate  (cytosol)
   Genes: 1005424.3.2240_56.peg or 1005424.3.2241_56.peg

39. N-(4-Hydroxyphenyl)Propanamide Glucuronide (AM5 Glucuronide) beta-glucuronidase
   N-(4-Hydroxyphenyl)Propanamide Glucuronide (AM5 Glucuronide) + H2O → N-(4-Hydroxyphenyl)Propanamide (AM5) + D-glucuronate + H+  (cytosol)
   Genes: 1005424.3.2240_56.peg or 1005424.3.2241_56.peg

40. Desmethylnoralfentanil Glucuronide (AM6 Glucuronide) beta-glucuronidase
   Desmethylnoralfentanil Glucuronide (AM6 Glucuronide) + H2O → Desmethylnoralfentanil (AM6) + D-glucuronate + H+  (cytosol)
   Genes: 1005424.3.2240_56.peg or 1005424.3.2241_56.peg

41. Carboxylamiodarone Glucuronide (M19) beta-glucuronidase
   Carboxylamiodarone Glucuronide (M19) + H2O → Carboxylamiodarone (M12) + D-glucuronate + H+  (cytosol)
   Genes: 1005424.3.2240_56.peg or 1005424.3.2241_56.peg

42. Amiodarone Glucuronide (M16) beta-glucuronidase
   Amiodarone Glucuronide (M16) + H2O → Amiodarone + D-glucuronate + H+  (cytosol)
   Genes: 1005424.3.2240_56.peg or 1005424.3.2241_56.peg

43. Amantadine M6 Glucuronide beta-glucuronidase
   Amantadine M6 Glucuronide + H2O → Oxidation Product Of M3 M6 + D-glucuronate  (cytosol)
   Genes: 1005424.3.2240_56.peg or 1005424.3.2241_56.peg

44. 4-Aminobenzoylglycine Glucuronide beta-glucuronidase
   4-Aminobenzoylglycine Glucuronide + H2O → 4-Aminobenzoylglycine + D-glucuronate  (cytosol)
   Genes: 1005424.3.2240_56.peg or 1005424.3.2241_56.peg

45. atorvastatin-acyl-glucuronide / G2 beta-glucuronidase
   atorvastatin-acyl-glucuronide / G2 → atorvastatin-lactone + D-glucuronate  (cytosol)
   Genes: 1005424.3.2240_56.peg or 1005424.3.2241_56.peg

46. atorvastatin-ether-glucuronide -G1 beta-glucuronidase
   atorvastatin-ether-glucuronide -G1 + 2 H2O → atorvastatin-acid + 2 D-glucuronate  (cytosol)
   Genes: 1005424.3.2240_56.peg or 1005424.3.2241_56.peg

47. atorvastatin-lactone-ether-glucuronide / G3 beta-glucuronidase
   atorvastatin-lactone-ether-glucuronide / G3 + H2O → atorvastatin-lactone + D-glucuronate  (cytosol)
   Genes: 1005424.3.2240_56.peg or 1005424.3.2241_56.peg

48. Bis-(P-Hydroxy-Phenyl)-Pyridyl-2-Methane Glucuronide beta-glucuronidase
   Bis-(P-Hydroxy-Phenyl)-Pyridyl-2-Methane Glucuronide + H2O → (Bis-(P-Hydroxyphenyl)-Pyridyl-2-Methane + D-glucuronate + H+  (cytosol)
   Genes: 1005424.3.2240_56.peg or 1005424.3.2241_56.peg

49. BILR M10 beta-glucuronidase
   BILR M10 + H2O → BILR 355 + D-glucuronate + H+  (cytosol)
   Genes: 1005424.3.2240_56.peg or 1005424.3.2241_56.peg

50. BILR M12 beta-glucuronidase
   BILR M12 + H2O → BILR M7 + D-glucuronate + H+  (cytosol)
   Genes: 1005424.3.2240_56.peg or 1005424.3.2241_56.peg

51. BILR M15 beta-glucuronidase
   BILR M15 + H2O → BILR M14 + D-glucuronate + H+  (cytosol)
   Genes: 1005424.3.2240_56.peg or 1005424.3.2241_56.peg

52. BILR M16 beta-glucuronidase
   BILR M16 + H2O → BILR 355 + D-glucuronate + H+  (cytosol)
   Genes: 1005424.3.2240_56.peg or 1005424.3.2241_56.peg

53. Bosentan Glucuronide beta-glucuronidase
   Bosentan Glucuronide + H2O → Bosentan + D-glucuronate + H+  (cytosol)
   Genes: 1005424.3.2240_56.peg or 1005424.3.2241_56.peg

54. Benzoic Acid Glucuronide beta-glucuronidase
   Benzoic Acid Glucuronide + H2O → benzoate + D-glucuronate + H+  (cytosol)
   Genes: 1005424.3.2240_56.peg or 1005424.3.2241_56.peg

55. Chloramphenicol Microbiota nitroreduction, periplasmatic
   Chloramphenicol [periplasm] + H+ [cytosol] + NADPH [cytosol] ⇌ H2O [cytosol] + NADP+ [cytosol] + Nitrosochloramphenicol [periplasm]

56. S-carboxy ibuprofen beta-glucuronidase
   S-carboxy ibuprofen glucuronide + H2O → S-carboxy ibuprofen + D-glucuronate + H+  (cytosol)
   Genes: 1005424.3.2240_56.peg or 1005424.3.2241_56.peg

57. Carbamazepine Glucuronide beta-glucuronidase
   Carbamazepine Glucuronide + H2O → Carbamazepine + D-glucuronate  (cytosol)
   Genes: 1005424.3.2240_56.peg or 1005424.3.2241_56.peg

58. Cytochrome Cbb3 oxidase (Ubiquinol), periplasmatic
   4 H+ [cytosol] + 0.5 O2 [cytosol] + Ubiquinol-8 [cytosol] → H2O [cytosol] + 4 H+ [periplasm] + Ubiquinone-8 [cytosol]

59. CD6168 Glucuronide beta-glucuronidase
   CD6168 Glucuronide + H2O → CD6168 + D-glucuronate + 2 H+  (cytosol)
   Genes: 1005424.3.2240_56.peg or 1005424.3.2241_56.peg

60. Chloramphenicol 3-Glucuronide beta-glucuronidase
   Chloramphenicol 3-Glucuronide + H2O → Chloramphenicol + D-glucuronate  (cytosol)
   Genes: 1005424.3.2240_56.peg or 1005424.3.2241_56.peg

61. Carboxycelecoxib Glucuronide beta-glucuronidase
   Carboxycelecoxib Glucuronide + H2O → Carboxycelecoxib + D-glucuronate + H+  (cytosol)
   Genes: 1005424.3.2240_56.peg or 1005424.3.2241_56.peg

62. Celecoxib Glucuronide beta-glucuronidase
   Celecoxib Glucuronide + H2O → Celecoxib + D-glucuronate  (cytosol)
   Genes: 1005424.3.2240_56.peg or 1005424.3.2241_56.peg

63. Clopidogrel Acyl-Beta-D-Glucuronide beta-glucuronidase
   Clopidogrel Acyl-Beta-D-Glucuronide + H2O → Clopidogrel Carboxylic Acid + D-glucuronate  (cytosol)
   Genes: 1005424.3.2240_56.peg or 1005424.3.2241_56.peg

64. cerivastatin-M1-glucuronide beta-glucuronidase
   cerivastatin-M1-glucuronide + H2O → cerivastatin-M1 + D-glucuronate  (cytosol)
   Genes: 1005424.3.2240_56.peg or 1005424.3.2241_56.peg

65. cerivastatin-M23-glucuronide beta-glucuronidase
   cerivastatin-M23-glucuronide + H2O → cerivastatin-M23 + D-glucuronate  (cytosol)
   Genes: 1005424.3.2240_56.peg or 1005424.3.2241_56.peg

66. Clonazepam Microbiota nitroreduction, periplasmatic
   Clonazepam [periplasm] + 3 H+ [cytosol] + 3 NADPH [cytosol] ⇌ 7-Aminoclonazepam [periplasm] + 2 H2O [cytosol] + 3 NADP+ [cytosol]

67. Deaminated Amiodarone Glucuronide (M14) beta-glucuronidase
   Deaminated Amiodarone Glucuronide (M14) + H2O → Deaminated Amiodarone (M5) + D-glucuronate  (cytosol)
   Genes: 1005424.3.2240_56.peg or 1005424.3.2241_56.peg

68. Diclofenac Acyl Glucuronide beta-glucuronidase
   Diclofenac Acyl Glucuronide + H2O → Diclofenac + D-glucuronate + H+  (cytosol)
   Genes: 1005424.3.2240_56.peg or 1005424.3.2241_56.peg

69. Di-N-Desethylamiodarone Glucuronide Conjugate (DDEA_Glc) beta-glucuronidase
   Di-N-Desethylamiodarone Glucuronide Conjugate (DDEA_Glc) + H2O → Di-N-Desethylamiodarone (DDEA) + D-glucuronate  (cytosol)
   Genes: 1005424.3.2240_56.peg or 1005424.3.2241_56.peg

70. Desmethylastemozole Glucuronide beta-glucuronidase
   Desmethylastemozole Glucuronide + H2O → Desmethylastemizole + D-glucuronate  (cytosol)
   Genes: 1005424.3.2240_56.peg or 1005424.3.2241_56.peg

71. Digoxin 16-Glucuronide beta-glucuronidase
   Digoxin 16-Glucuronide + H2O → Digoxin + D-glucuronate + H+  (cytosol)
   Genes: 1005424.3.2240_56.peg or 1005424.3.2241_56.peg

72. Deleobuvir Glucuronide beta-glucuronidase
   Deleobuvir Glucuronide + H2O → Deleobuvir + D-glucuronate + 2 H+  (cytosol)
   Genes: 1005424.3.2240_56.peg or 1005424.3.2241_56.peg

73. Donepezil Metabolite M11 beta-glucuronidase
   Donepezil Metabolite M11 + H2O → 6-O-Desmethyldonepezil + D-glucuronate  (cytosol)
   Genes: 1005424.3.2240_56.peg or 1005424.3.2241_56.peg

74. Donepezil Metabolite M12 beta-glucuronidase
   Donepezil Metabolite M12 + H2O → 5-O-Desmethyl Donepezil + D-glucuronate  (cytosol)
   Genes: 1005424.3.2240_56.peg or 1005424.3.2241_56.peg

75. Donepezil Metabolite M13 beta-glucuronidase
   Donepezil Metabolite M13 + H2O → Donepezil Metabolite M9 + D-glucuronate  (cytosol)
   Genes: 1005424.3.2240_56.peg or 1005424.3.2241_56.peg

76. Donepezil Metabolite M14 beta-glucuronidase
   Donepezil Metabolite M14 + H2O → Donepezil Metabolite M9 + D-glucuronate  (cytosol)
   Genes: 1005424.3.2240_56.peg or 1005424.3.2241_56.peg

77. Etravarine Dihydroxylated Glucuronide beta-glucuronidase
   Etravarine Dihydroxylated Glucuronide + H2O → Etravarine Dihydroxylated (M4, M5, M6) + D-glucuronate + H+  (cytosol)
   Genes: 1005424.3.2240_56.peg or 1005424.3.2241_56.peg

78. Dihydroxyvoriconazole Glucuronide beta-glucuronidase
   Dihydroxyvoriconazole Glucuronide + H2O → Dihydroxyvoriconazole + D-glucuronate + H+  (cytosol)
   Genes: 1005424.3.2240_56.peg or 1005424.3.2241_56.peg

79. Dextrorphan O-Glucuronide beta-glucuronidase
   Dextrorphan O-Glucuronide + H2O → Dextrorphan + D-glucuronate + H+  (cytosol)
   Genes: 1005424.3.2240_56.peg or 1005424.3.2241_56.peg

80. Efavirenz Glucuronide beta-glucuronidase
   Efavirenz Glucuronide + H2O → Efavirenz + D-glucuronate + H+  (cytosol)
   Genes: 1005424.3.2240_56.peg or 1005424.3.2241_56.peg

81. Eltrombopag Glucuronide (M2) beta-glucuronidase
   Eltrombopag Glucuronide (M2) + H2O → Eltrombopag + D-glucuronate + H+  (cytosol)
   Genes: 1005424.3.2240_56.peg or 1005424.3.2241_56.peg

82. Eltrombopag M4 (Glucuronide Conjugate) beta-glucuronidase
   Eltrombopag M4 (Glucuronide Conjugate) + H2O → D-glucuronate + H+ + Sb_Y (Intermediate Of M4)  (cytosol)
   Genes: 1005424.3.2240_56.peg or 1005424.3.2241_56.peg

83. Estradiol-17-glucuronide beta-glucuronidase
   17beta-estradiol 3-glucosiduronic acid + H2O → Estradiol c + D-glucuronate + H+  (cytosol)
   Genes: 1005424.3.2240_56.peg or 1005424.3.2241_56.peg

84. Estriol-16-glucuronide beta-glucuronidase
   16-Glucuronide-estriol + H2O → Estriol c + D-glucuronate + H+  (cytosol)
   Genes: 1005424.3.2240_56.peg or 1005424.3.2241_56.peg

85. Estrone-3-glucuronide beta-glucuronidase
   estrone 3-glucosiduronic acid + H2O → Estrone cytosol + D-glucuronate + H+  (cytosol)
   Genes: 1005424.3.2240_56.peg or 1005424.3.2241_56.peg

86. Ezetimibe Glucuronide beta-glucuronidase
   Ezetimibe Glucuronide + H2O → Ezetimibe + D-glucuronate  (cytosol)
   Genes: 1005424.3.2240_56.peg or 1005424.3.2241_56.peg

87. Cytosine Deaminase (5-Fluorocytosine)
   5-Fluorocytosine + H2O + H+ → 5-Fluorouracil + Ammonium  (cytosol)
   Genes: 1005424.3.565.peg

88. Cytosine Deaminase (5-Fluorocytosine), periplasmatic
   5-Fluorocytosine + H2O + H+ → 5-Fluorouracil + Ammonium  (periplasm)

89. fluvstatin-glucuronide beta-glucuronidase
   fluvstatin-glucuronide + H2O → fluvastatin + D-glucuronate  (cytosol)
   Genes: 1005424.3.2240_56.peg or 1005424.3.2241_56.peg

90. des-isopropyl-dihydro-fluvastatin-tetranor-glucuronide beta-glucuronidase
   des-isopropyl-dihydro-fluvastatin-tetranor-glucuronide + H2O → des-isopropyl-dihydro-fluvastatin-tetranor + D-glucuronate  (cytosol)
   Genes: 1005424.3.2240_56.peg or 1005424.3.2241_56.peg

91. Galantamine Glucuronide beta-glucuronidase
   Galantamine Glucuronide + H2O → D-glucuronate + Galantamine  (cytosol)
   Genes: 1005424.3.2240_56.peg or 1005424.3.2241_56.peg

92. Gemfibrozil 1-O-Beta-Glucuronide beta-glucuronidase
   Gemfibrozil 1-O-Beta-Glucuronide + H2O → D-glucuronate + Gemfibrozil + H+  (cytosol)
   Genes: 1005424.3.2240_56.peg or 1005424.3.2241_56.peg

93. M3 Glucuronide beta-glucuronidase
   M3 Glucuronide + H2O → D-glucuronate + Gemfibrozil M3 (Benzoic Acid Metabolite) + H+  (cytosol)
   Genes: 1005424.3.2240_56.peg or 1005424.3.2241_56.peg

94. M2 Glucuronide beta-glucuronidase
   M2 Glucuronide + H2O → D-glucuronate + Gemfibrozil M2 (Benzyl Alcohol Metabolite) + H+  (cytosol)
   Genes: 1005424.3.2240_56.peg or 1005424.3.2241_56.peg

95. M1 Glucuronide beta-glucuronidase
   M1 Glucuronide + H2O → D-glucuronate + Gemfibrozil M1 (4-Ring Hydroxylated Metabolite) + H+  (cytosol)
   Genes: 1005424.3.2240_56.peg or 1005424.3.2241_56.peg

96. glucuronide-thiomethyl-acetaminophen conjugate beta-glucuronidase
   glucuronide-thiomethyl-acetaminophen conjugate + H2O → D-glucuronate + thiomethyl-conjugate-acetaminophen  (cytosol)
   Genes: 1005424.3.2240_56.peg or 1005424.3.2241_56.peg

97. H+/K+ Gastric/Non-Gastric P-ATPase And ABC ATPase, periplasmatic, EC 3.6.3.10, 3.6.3.12
   ATP [cytosol] + H2O [cytosol] + potassium [periplasm] → ADP [cytosol] + H+ [periplasm] + potassium [cytosol] + phosphate [cytosol]

98. Hesperetin 3 7-Diglucuronide beta-glucuronidase
   H2O + Hesperetin 3,7-Diglucuronide → D-glucuronate + Hesperetin 7-O-Glucuronide (Aglycone Of Hesperidin)  (cytosol)
   Genes: 1005424.3.2240_56.peg or 1005424.3.2241_56.peg

99. Hesperetin 7-O-Glucuronide (Aglycone Of Hesperidin) beta-glucuronidase
   H2O + Hesperetin 7-O-Glucuronide (Aglycone Of Hesperidin) → D-glucuronate + Hesperetin  (cytosol)
   Genes: 1005424.3.2240_56.peg or 1005424.3.2241_56.peg

100. Hesperetin 3 7-Diglucuronide beta-glucuronidase
   H2O + Hesperetin 3,7-Diglucuronide → D-glucuronate + Hesperetin 3-O-Glucuronide (Aglycone Of Hesperidin)  (cytosol)
   Genes: 1005424.3.2240_56.peg or 1005424.3.2241_56.peg

101. Hesperetin 3-O-Glucuronide (Aglycone Of Hesperidin) beta-glucuronidase
   H2O + Hesperetin 3-O-Glucuronide (Aglycone Of Hesperidin) → D-glucuronate + Hesperetin  (cytosol)
   Genes: 1005424.3.2240_56.peg or 1005424.3.2241_56.peg

102. Hesperetin 3-O-Glucuronide 7-Sulfate beta-glucuronidase
   H2O + Hesperetin 3-O-Glucuronide 7-Sulfate → D-glucuronate + H+ + Hesperetin 7-O-Sulfate  (cytosol)
   Genes: 1005424.3.2240_56.peg or 1005424.3.2241_56.peg

103. Hesperetin 7-O-Glucuronide 3-Sulfate beta-glucuronidase
   H2O + Hesperetin 7-O-Glucuronide 3-Sulfate → D-glucuronate + H+ + Hesperetin 3-O-Sulfate  (cytosol)
   Genes: 1005424.3.2240_56.peg or 1005424.3.2241_56.peg

104. ibuprofen acyl glucuronide beta-glucuronidase
   H2O + ibuprofen acyl glucuronide → D-glucuronate + H+ + ibuprofen-S  (cytosol)
   Genes: 1005424.3.2240_56.peg or 1005424.3.2241_56.peg

105. Indomethacin Glucuronide beta-glucuronidase
   H2O + Indomethacin Glucuronide → D-glucuronate + H+ + Indomethacin  (cytosol)
   Genes: 1005424.3.2240_56.peg or 1005424.3.2241_56.peg

106. Indanyl Glucuronide M1 beta-glucuronidase
   H2O + Indanyl Glucuronide M1 → D-glucuronate + H+ + Indinavir  (cytosol)
   Genes: 1005424.3.2240_56.peg or 1005424.3.2241_56.peg

107. 5-aminosalicylic acid acetylation
   Acetyl-CoA + Isoniazid ⇌ N-Acetylisoniazid + CoA  (cytosol)
   Genes: 1005424.3.2112_48.peg or 1005424.3.2113_48.peg

108. Isosorbide 5-Mononitrate 2-Beta-D-Glucuronide beta-glucuronidase
   H2O + Isosorbide 5-Mononitrate 2-Beta-D-Glucuronide → D-glucuronate + Isosorbide 5-Mononitrate  (cytosol)
   Genes: 1005424.3.2240_56.peg or 1005424.3.2241_56.peg

109. Ketoprofen Glucuronide beta-glucuronidase
   H2O + Ketoprofen Glucuronide → D-glucuronate + H+ + Ketoprofen (2-(3-Benzoylphenyl)Propionic Acid)  (cytosol)
   Genes: 1005424.3.2240_56.peg or 1005424.3.2241_56.peg

110. Losartan-N1-glucuronide beta-glucuronidase
   H2O + Losartan-N1-glucuronide → D-glucuronate + H+ + Losartan  (cytosol)
   Genes: 1005424.3.2240_56.peg or 1005424.3.2241_56.peg

111. Losartan-M4 (glucuronide derivative) beta-glucuronidase
   H2O + Losartan-M4 (glucuronide derivative) → D-glucuronate + H+ + Losartan-E3174/ losartan-M6  (cytosol)
   Genes: 1005424.3.2240_56.peg or 1005424.3.2241_56.peg

112. Losartan-N2-glucuronide / Losartan-M7 beta-glucuronidase
   H2O + Losartan-N2-glucuronide / Losartan-M7 → D-glucuronate + H+ + Losartan  (cytosol)
   Genes: 1005424.3.2240_56.peg or 1005424.3.2241_56.peg

113. Midazolam-glucuronide beta-glucuronidase
   H2O + Midazolam-Glucuronide → D-glucuronate + H+ + Midazolam  (cytosol)
   Genes: 1005424.3.2240_56.peg or 1005424.3.2241_56.peg

114. Midazolam Glucuronide beta-glucuronidase
   H2O + Midazolam Glucuronide → D-glucuronate + Midazolam  (cytosol)
   Genes: 1005424.3.2240_56.peg or 1005424.3.2241_56.peg

115. Misonidazole Glucuronide beta-glucuronidase
   H2O + Misonidazole Glucuronide → D-glucuronate + Misonidazole  (cytosol)
   Genes: 1005424.3.2240_56.peg or 1005424.3.2241_56.peg

116. Morphine 3-Glucuronide beta-glucuronidase
   H2O + Morphine 3-Glucuronide → D-glucuronate + H+ + Morphine  (cytosol)
   Genes: 1005424.3.2240_56.peg or 1005424.3.2241_56.peg

117. Morphine 6-Glucuronide beta-glucuronidase
   H2O + Morphine 6-Glucuronide → D-glucuronate + H+ + Morphine  (cytosol)
   Genes: 1005424.3.2240_56.peg or 1005424.3.2241_56.peg

118. Metronidazole Beta-D-Glucuronide beta-glucuronidase
   H2O + Metronidazole Beta-D-Glucuronide → D-glucuronate + Metronidazole  (cytosol)
   Genes: 1005424.3.2240_56.peg or 1005424.3.2241_56.peg

119. Nisoldipine (M5) Glucuronide beta-glucuronidase
   H2O + Nisoldipine (M5) Glucuronide → D-glucuronate + H+ + Nisoldipine (M5)  (cytosol)
   Genes: 1005424.3.2240_56.peg or 1005424.3.2241_56.peg

120. Norverapamil Glucuronide beta-glucuronidase
   H2O + H+ + Norverapamil Glucuronide → D-glucuronate + Norverapamil  (cytosol)
   Genes: 1005424.3.2240_56.peg or 1005424.3.2241_56.peg

121. beta-glucuronidase reaction product export Norverapamil, periplasmatic
   Norverapamil [cytosol] → Norverapamil [periplasm]

122. Nitrazepam Microbiota nitroreduction, periplasmatic
   3 H+ [periplasm] + 3 NADPH [cytosol] + Nitrazepam, Benzalin, Neozepam [periplasm] ⇌ 7-Amino Nitrozepam [periplasm] + 2 H2O [periplasm] + 3 NADP+ [cytosol]

123. N-Hydroxylated Phenacetin Glucuronide beta-glucuronidase
   N-Hydroxylated Phenacetin Glucuronide + H2O → N-Hydroxylated Phenacetin + D-glucuronate  (cytosol)
   Genes: 1005424.3.2240_56.peg or 1005424.3.2241_56.peg

124. O-Desmethylepigalantamine Glucuronide beta-glucuronidase
   H2O + O-Desmethylepigalantamine Glucuronide → D-glucuronate + O-Desmethylepigalantamine  (cytosol)
   Genes: 1005424.3.2240_56.peg or 1005424.3.2241_56.peg

125. O-Desmethylgalantamine Glucuronide beta-glucuronidase
   H2O + O-Desmethylgalantamine Glucuronide → D-glucuronate + O-Desmethylgalantamine  (cytosol)
   Genes: 1005424.3.2240_56.peg or 1005424.3.2241_56.peg

126. Etravarine Monohydroxylated Glucuronide (M7) beta-glucuronidase
   H2O + Etravarine Monohydroxylated Glucuronide (M7) → D-glucuronate + H+ + Etravarine Monohydroxylated (M1, M2, M3)  (cytosol)
   Genes: 1005424.3.2240_56.peg or 1005424.3.2241_56.peg

127. Phenobarbital O-Glucuronide beta-glucuronidase
   H2O + Phenobarbital O-Glucuronide → D-glucuronate + P-Hydroxyphenobarbital  (cytosol)
   Genes: 1005424.3.2240_56.peg or 1005424.3.2241_56.peg

128. 3-(3-Hydroxyphenyl)Propionate Glucuronide beta-glucuronidase
   H2O + 3-(3-Hydroxyphenyl)Propionate Glucuronide → D-glucuronate + p-hydroxyphenylpropionic acid  (cytosol)
   Genes: 1005424.3.2240_56.peg or 1005424.3.2241_56.peg

129. Phenacetin Glucuronide beta-glucuronidase
   H2O + Phenacetin Glucuronide → N-Hydroxylated Phenacetin + D-glucuronate  (cytosol)
   Genes: 1005424.3.2240_56.peg or 1005424.3.2241_56.peg

130. Probenecid Acyl Beta-D-Glucuronide beta-glucuronidase
   H2O + Probenecid Acyl Beta-D-Glucuronide → D-glucuronate + H+ + Probenecid  (cytosol)
   Genes: 1005424.3.2240_56.peg or 1005424.3.2241_56.peg

131. Prontosil Glucuronide beta-glucuronidase
   H2O + Prontosil Glucuronide → D-glucuronate + Prontosil  (cytosol)
   Genes: 1005424.3.2240_56.peg or 1005424.3.2241_56.peg

132. Propranolol Glucuronide beta-glucuronidase
   H2O + Propranolol Glucuronide → D-glucuronate + Propranolol  (cytosol)
   Genes: 1005424.3.2240_56.peg or 1005424.3.2241_56.peg

133. Paroxetine Mii Glucuronide beta-glucuronidase
   H2O + Paroxetine Mii Glucuronide → D-glucuronate + H+ + Paroxetine Mii  (cytosol)
   Genes: 1005424.3.2240_56.peg or 1005424.3.2241_56.peg

134. Paroxetine Mi Glucuronide beta-glucuronidase
   H2O + Paroxetine Mi Glucuronide → D-glucuronate + H+ + Paroxetine Mi  (cytosol)
   Genes: 1005424.3.2240_56.peg or 1005424.3.2241_56.peg

135. pitavastatin-glucuronide beta-glucuronidase
   2 H2O + pitavastatin-glucuronide → 2 D-glucuronate + 2 H+ + pitavastatin  (cytosol)
   Genes: 1005424.3.2240_56.peg or 1005424.3.2241_56.peg

136. pravastatin glucuronide beta-glucuronidase
   H2O + pravastatin glucuronide → D-glucuronate + pravastatin  (cytosol)
   Genes: 1005424.3.2240_56.peg or 1005424.3.2241_56.peg

137. Lactam N-Glucuronide Of R406 beta-glucuronidase
   H2O + Lactam N-Glucuronide Of R406 → D-glucuronate + H+ + R406  (cytosol)
   Genes: 1005424.3.2240_56.peg or 1005424.3.2241_56.peg

138. Glucuronide R529 beta-glucuronidase
   H2O + Glucuronide R529 → D-glucuronate + H+ + R529  (cytosol)
   Genes: 1005424.3.2240_56.peg or 1005424.3.2241_56.peg

139. Regorafenib-glucuronide beta-glucuronidase
   H2O + regorafenib-N-ß-glucuronide → D-glucuronate + H+ + Regorafenib  (cytosol)
   Genes: 1005424.3.2240_56.peg or 1005424.3.2241_56.peg

140. Repaglinide Acyl-Beta-D-Glucuronide beta-glucuronidase
   H2O + Repaglinide Acyl-Beta-D-Glucuronide → D-glucuronate + H+ + Repaglinide  (cytosol)
   Genes: 1005424.3.2240_56.peg or 1005424.3.2241_56.peg

141. SKF 104557 Carbamyl Glucuronide beta-glucuronidase
   H2O + SKF 104557 Carbamyl Glucuronide → CO2 + D-glucuronate + H+ + SKF 104557 (N-Despropyl Ropinirole)  (cytosol)
   Genes: 1005424.3.2240_56.peg or 1005424.3.2241_56.peg

142. SKF 96990 Glucuronide beta-glucuronidase
   H2O + SKF 96990 Glucuronide → D-glucuronate + SKF 96990  (cytosol)
   Genes: 1005424.3.2240_56.peg or 1005424.3.2241_56.peg

143. SKF 89124 Glucuronide beta-glucuronidase
   H2O + SKF 89124 Glucuronide → D-glucuronate + Hydroxy Ropinirole  (cytosol)
   Genes: 1005424.3.2240_56.peg or 1005424.3.2241_56.peg

144. rosuvastatin-glucuronide beta-glucuronidase
   2 H2O + rosuvastatin-glucuronide → 2 D-glucuronate + 2 H+ + rosuvastatin  (cytosol)
   Genes: 1005424.3.2240_56.peg or 1005424.3.2241_56.peg

145. R-6-Hydroxywarfarin Glucuronate beta-glucuronidase
   R-6-Hydroxywarfarin Glucuronate + H2O → R-6-Hydroxywarfarin + D-glucuronate + 2 H+  (cytosol)
   Genes: 1005424.3.2240_56.peg or 1005424.3.2241_56.peg

146. R-7-Hydroxy Warfarin Glucuronate beta-glucuronidase
   R-7-Hydroxy Warfarin Glucuronate + H2O → R-7-Hydroxywarfarin + D-glucuronate + 2 H+  (cytosol)
   Genes: 1005424.3.2240_56.peg or 1005424.3.2241_56.peg

147. R-8-Hydroxywarfarin Glucuronate beta-glucuronidase
   R-8-Hydroxywarfarin Glucuronate + H2O → R-8-Hydroxywarfarin + D-glucuronate + 2 H+  (cytosol)
   Genes: 1005424.3.2240_56.peg or 1005424.3.2241_56.peg

148. SCH 488128 beta-glucuronidase
   H2O + SCH 488128 → Ezetimibe + D-glucuronate  (cytosol)
   Genes: 1005424.3.2240_56.peg or 1005424.3.2241_56.peg

149. SCH 57871 Glucuronide beta-glucuronidase
   H2O + SCH 57871 Glucuronide → D-glucuronate + SCH 57871  (cytosol)
   Genes: 1005424.3.2240_56.peg or 1005424.3.2241_56.peg

150. Selenate reductase (2-demethylmenaquinone), periplasmatic
   2-Demethylmenaquinol 8 [cytosol] + selenate [periplasm] → 2-Demethylmenaquinone 8 [cytosol] + H2O [periplasm] + selenite [periplasm]

151. Selenate reductase (Menaquinol), periplasmatic
   Menaquinol 8 [cytosol] + selenate [periplasm] → H2O [periplasm] + Menaquinone 8 [cytosol] + selenite [periplasm]

152. Nw 1689 Acyl Glucuronide beta-glucuronidase
   H2O + Nw 1689 Acyl Glucuronide → D-glucuronate + H+ + Nw 1689 (N-Dealkylated Safinamide)  (cytosol)
   Genes: 1005424.3.2240_56.peg or 1005424.3.2241_56.peg

153. Sulfathiazole Glucuronide beta-glucuronidase
   H2O + Sulfathiazole Glucuronide → D-glucuronate + Sulfathiazole  (cytosol)
   Genes: 1005424.3.2240_56.peg or 1005424.3.2241_56.peg

154. simvastatin-acyl-glucuronide beta-glucuronidase
   H2O + simvastatin-acyl-glucuronide → D-glucuronate + H+ + simvastatin dihydroxy acid form  (cytosol)
   Genes: 1005424.3.2240_56.peg or 1005424.3.2241_56.peg

155. 2-Sulfamoylacetylphenol Glucuronide beta-glucuronidase
   H2O + 2-Sulfamoylacetylphenol Glucuronide → D-glucuronate + H+ + 2-Sulfamoylacetylphenol  (cytosol)
   Genes: 1005424.3.2240_56.peg or 1005424.3.2241_56.peg

156. SN38 glucuronide beta-glucuronidase
   H2O + SN38 glucuronide → D-glucuronate + H+ + SN-38  (cytosol)
   Genes: 1005424.3.2240_56.peg or 1005424.3.2241_56.peg

157. Sulfinpyrazone Glucuronide beta-glucuronidase
   H2O + Sulfinpyrazone Glucuronide → D-glucuronate + Sulfinpyrazone  (cytosol)
   Genes: 1005424.3.2240_56.peg or 1005424.3.2241_56.peg

158. Sulfinpyrazone Sulfone Glucuronide beta-glucuronidase
   H2O + Sulfinpyrazone Sulfone Glucuronide → D-glucuronate + Sulfinpyrazone Sulfone  (cytosol)
   Genes: 1005424.3.2240_56.peg or 1005424.3.2241_56.peg

159. Sitagliptin M3 (Ether Glucuronide Conjugate Of A Hydroxylated Derivative) beta-glucuronidase
   H2O + Sitagliptin M3 (Ether Glucuronide Conjugate Of A Hydroxylated Derivative) → D-glucuronate + Sitagliptin  (cytosol)
   Genes: 1005424.3.2240_56.peg or 1005424.3.2241_56.peg

160. Sitagliptin M4 (N-Carbomyl Glucuronide Conjugate) beta-glucuronidase
   H2O + H+ + Sitagliptin M4 (N-Carbomyl Glucuronide Conjugate) → CO2 + D-glucuronate + Sitagliptin  (cytosol)
   Genes: 1005424.3.2240_56.peg or 1005424.3.2241_56.peg

161. S-4-Hydroxywarfarin Glucuronate beta-glucuronidase
   S-4-Hydroxywarfarin Glucuronate + H2O → S-4-Hydroxywarfarin + D-glucuronate + 2 H+  (cytosol)
   Genes: 1005424.3.2240_56.peg or 1005424.3.2241_56.peg

162. S-6-Hydroxywarfarin Glucuronate beta-glucuronidase
   S-6-Hydroxywarfarin Glucuronate + H2O → S-6-Hydroxywarfarin + D-glucuronate + 2 H+  (cytosol)
   Genes: 1005424.3.2240_56.peg or 1005424.3.2241_56.peg

163. N-(2-Methyl-3-Chlorophenyl)-Anthranilic Acid beta-glucuronidase
   H2O + N-(2-Methyl-3-Chlorophenyl)-Anthranilic Acid → D-glucuronate + H+ + Tolfenamic Acid  (cytosol)
   Genes: 1005424.3.2240_56.peg or 1005424.3.2241_56.peg

164. Troglitazone Glucuronide beta-glucuronidase
   H2O + Troglitazone Glucuronide → D-glucuronate + Troglitazone  (cytosol)
   Genes: 1005424.3.2240_56.peg or 1005424.3.2241_56.peg

165. NAD(P) transhydrogenase, periplasmatic, EC 1.6.1.1
   2 H+ [periplasm] + NADH [cytosol] + NADP+ [cytosol] → 2 H+ [cytosol] + NAD+ [cytosol] + NADPH [cytosol]

166. N-(2-Hydroxymethyl-3-Chlorophenyl)-Anthranilic Acid beta-glucuronidase
   H2O + N-(2-Hydroxymethyl-3-Chlorophenyl)-Anthranilic Acid → D-glucuronate + H+ + Tolfenamic Acid 2  (cytosol)
   Genes: 1005424.3.2240_56.peg or 1005424.3.2241_56.peg

167. N-(2-Hydroxymethyl-3-Chloro-4-Hydroxyphenyl)-Anthranilic Acid beta-glucuronidase
   H2O + N-(2-Hydroxymethyl-3-Chloro-4-Hydroxyphenyl)-Anthranilic Acid → D-glucuronate + H+ + Tolfenamic Acid 2A  (cytosol)
   Genes: 1005424.3.2240_56.peg or 1005424.3.2241_56.peg

168. N-(2-Formyl-3-Chlorophenyl) Anthranilic Acid beta-glucuronidase
   H2O + N-(2-Formyl-3-Chlorophenyl) Anthranilic Acid → D-glucuronate + H+ + Tolfenamic Acid 3  (cytosol)
   Genes: 1005424.3.2240_56.peg or 1005424.3.2241_56.peg

169. Tolfenamic Acid M4A beta-glucuronidase
   H2O + Tolfenamic Acid M4A → D-glucuronate + H+ + Tolfenamic Acid 1A  (cytosol)
   Genes: 1005424.3.2240_56.peg or 1005424.3.2241_56.peg

170. N-(2-Methyl-3- Chloro-4-Hydroxyphenyl)-Anthranilic Acid beta-glucuronidase
   H2O + N-(2-Methyl-3- Chloro-4-Hydroxyphenyl)-Anthranilic Acid → D-glucuronate + H+ + Tolfenamic Acid 1A  (cytosol)
   Genes: 1005424.3.2240_56.peg or 1005424.3.2241_56.peg

171. Tolfenamic Acid M5A beta-glucuronidase
   H2O + Tolfenamic Acid M5A → D-glucuronate + Tolfenamic Acid 1B  (cytosol)
   Genes: 1005424.3.2240_56.peg or 1005424.3.2241_56.peg

172. Tolfenamic Acid M5B beta-glucuronidase
   H2O + Tolfenamic Acid M5B → D-glucuronate + N-(2-Methyl-3-Chloro-5-Hydroxyphenyl)-Anthranilic Acid  (cytosol)
   Genes: 1005424.3.2240_56.peg or 1005424.3.2241_56.peg

173. N-(2-Methyl-3-Chloro-5-Hydroxyphenyl)-Anthranilic Acid beta-glucuronidase
   H2O + N-(2-Methyl-3-Chloro-5-Hydroxyphenyl)-Anthranilic Acid → D-glucuronate + H+ + Tolfenamic Acid 1B  (cytosol)
   Genes: 1005424.3.2240_56.peg or 1005424.3.2241_56.peg

174. N-(2-Carboxy-3-Chlorophenyl)-Anthranilic Acid beta-glucuronidase
   H2O + N-(2-Carboxy-3-Chlorophenyl)-Anthranilic Acid → D-glucuronate + H+ + Tolfenamic Acid 4  (cytosol)
   Genes: 1005424.3.2240_56.peg or 1005424.3.2241_56.peg

175. N-(2-Methyl-3-Chloro-4-Metoxyphenyl)-Anthranilic Acid beta-glucuronidase
   H2O + N-(2-Methyl-3-Chloro-4-Metoxyphenyl)-Anthranilic Acid → D-glucuronate + H+ + Tolfenamic Acid 1X  (cytosol)
   Genes: 1005424.3.2240_56.peg or 1005424.3.2241_56.peg

176. Telmisartan Glucuronide beta-glucuronidase
   H2O + Telmisartan Glucuronide → D-glucuronate + H+ + Telmisartan  (cytosol)
   Genes: 1005424.3.2240_56.peg or 1005424.3.2241_56.peg

177. Tolcapone N-Acetyl Amino Glucuronide beta-glucuronidase
   H2O + Tolcapone N-Acetyl Amino Glucuronide → D-glucuronate + Tolcapone N-Acetyl Amino Metabolite  (cytosol)
   Genes: 1005424.3.2240_56.peg or 1005424.3.2241_56.peg

178. Tolcapone Amine Glucuronide beta-glucuronidase
   H2O + Tolcapone Amine Glucuronide → D-glucuronate + Tolcapone Amine Derivative  (cytosol)
   Genes: 1005424.3.2240_56.peg or 1005424.3.2241_56.peg

179. Tolcapone 3-Beta-D-Glucuronide beta-glucuronidase
   H2O + Tolcapone 3-Beta-D-Glucuronide → D-glucuronate + Tolcapone  (cytosol)
   Genes: 1005424.3.2240_56.peg or 1005424.3.2241_56.peg

180. Tempol 1-O-Glucuronide And 4-O-Glucoside beta-glucuronidase
   H2O + Tempol 1-O-Glucuronide And 4-O-Glucoside → D-glucuronate + H+ + Tempol 4-O-Glucoside  (cytosol)
   Genes: 1005424.3.2240_56.peg or 1005424.3.2241_56.peg

181. Tempol 4-O-Glucuronide beta-glucuronidase
   H2O + Tempol 4-O-Glucuronide → D-glucuronate + H+ + Tempol Hydroxylamine  (cytosol)
   Genes: 1005424.3.2240_56.peg or 1005424.3.2241_56.peg

182. thiomethyl-sulphoxide-acetaminophen-glucuronide beta-glucuronidase
   H2O + thiomethyl-sulphoxide-acetaminophen-glucuronide → D-glucuronate + thiomethyl-sulphoxide-conjugate-acetaminophen  (cytosol)
   Genes: 1005424.3.2240_56.peg or 1005424.3.2241_56.peg

183. Eltrombopag M3 (Glucuronide Conjugate) beta-glucuronidase
   2 S-Adenosyl-L-homocysteine + Eltrombopag M3 (Glucuronide Conjugate) + 4 H+ + 2 NADH → 2 S-Adenosyl-L-methionine + D-glucuronate + 2 NAD+ + Sb-611855 (Intermediate Of M3)  (cytosol)
   Genes: 1005424.3.2240_56.peg or 1005424.3.2241_56.peg

184. glucuronide-conjugate of 3-methoxy-acetaminophen beta-glucuronidase
   S-Adenosyl-L-methionine + glucuronide-conjugate of 3-methoxy-acetaminophen + H2O → 3-methoxy-acetaminophen + S-Adenosyl-L-homocysteine + D-glucuronate + H+  (cytosol)
   Genes: 1005424.3.2240_56.peg or 1005424.3.2241_56.peg

Subsystem: Drug metabolism